Cardiolipin Biosynthesis CL(i-12:0/a-17:0/i-13:0/a-15:0)[rac] (SMP0419984)

Organism: Mus musculus
Category: Metabolite Pathway / Metabolic

Description:
Cardiolipin (CL) is an important component of the inner mitochondrial membrane where it constitutes about 20% of the total lipid composition. It is essential for the optimal function of numerous enzymes that are involved in mitochondrial energy metabolism (Wikipedia). Cardiolipin biosynthesis occurs mainly in the mitochondria, but there also exists an alternative synthesis route for CDP-diacylglycerol that takes place in the endoplasmic reticulum. This second route may supplement this pathway. All membrane-localized enzymes are coloured dark green in the image. First, dihydroxyacetone phosphate (or glycerone phosphate) from glycolysis is used by the cytosolic enzyme glycerol-3-phosphate dehydrogenase [NAD(+)] to synthesize sn-glycerol 3-phosphate. Second, the mitochondrial outer membrane enzyme glycerol-3-phosphate acyltransferase esterifies an acyl-group to the sn-1 position of sn-glycerol 3-phosphate to form 1-acyl-sn-glycerol 3-phosphate (lysophosphatidic acid or LPA). Third, the enzyme 1-acyl-sn-glycerol-3-phosphate acyltransferase converts LPA into phosphatidic acid (PA or 1,2-diacyl-sn-glycerol 3-phosphate) by esterifying an acyl-group to the sn-2 position of the glycerol backbone. PA is then transferred to the inner mitochondrial membrane to continue cardiolipin synthesis. Fourth, magnesium-dependent phosphatidate cytidylyltransferase catalyzes the conversion of PA into CDP-diacylglycerol. Fifth, CDP-diacylglycerol--glycerol-3-phosphate 3-phosphatidyltransferase synthesizes phosphatidylglycerophosphate (PGP). Sixth, phosphatidylglycerophosphatase and protein-tyrosine phosphatase dephosphorylates PGP to form phosphatidylglycerol (PG). Last, cardiolipin synthase catalyzes the synthesis of cardiolipin by transferring a phosphatidyl group from a second CDP-diacylglycerol to PG. It requires a divalent metal cation cofactor.

Proteins:
Glycerol-3-phosphate dehydrogenase [NAD(+)], cytoplasmic (Gpd1, P13707); Glycerol-3-phosphate dehydrogenase [NAD(+)], cytoplasmic (Gpd1, Q5DTS5); 1-Acyl-sn-glycerol-3-phosphate acyltransferase epsilon (Agpat5, Q9D1E8); 1-acyl-sn-glycerol-3-phosphate acyltransferase epsilon (Agpat5, Q8CGN6); Phosphatidate cytidylyltransferase 2 (Cds2, Q99L43); Phosphatidate cytidylyltransferase 2 (Cds2, Q6NSU1); CDP-diacylglycerol--glycerol-3-phosphate 3-phosphatidyltransferase, mitochondrial (Pgs1, Q8BHF7); CDP-diacylglycerol--glycerol-3-phosphate 3-phosphatidyltransferase, mitochondrial (Pgs1, Q8R4R7); Phosphatidylglycerophosphatase and protein-tyrosine phosphatase 1 (Ptpmt1, Q66GT5); Phosphatidylglycerophosphatase and protein-tyrosine phosphatase 1 (Ptpmt1, Q9D622); Glycerol-3-phosphate acyltransferase; Cardiolipin synthase

Genes in the diagram:
Gpam, Crls1

Metabolites:
Anteisoheptadecanoyl-CoA; CDP-DG(i-12:0/a-17:0); CDP-DG(i-13:0/a-15:0); Coenzyme A; Cytidine monophosphate; Cytidine triphosphate; Dihydroxyacetone phosphate; Glycerol 3-phosphate; Hydrogen Ion; Isododecanoyl-CoA; LysoPA(i-12:0/0:0); NAD; NADH; PA(i-12:0/a-17:0); PG(16:0/16:0); PGP(i-12:0/a-17:0); Phosphate; Pyrophosphate; Water

Reactions among these elements:
1. Dihydroxyacetone phosphate + NADH => Glycerol 3-phosphate + NAD; catalysed by Glycerol-3-phosphate dehydrogenase [NAD(+)], cytoplasmic (Gpd1)
2. Isododecanoyl-CoA + Glycerol 3-phosphate => Coenzyme A + LysoPA(i-12:0/0:0); catalysed by Glycerol-3-phosphate acyltransferase
3. LysoPA(i-12:0/0:0) + Anteisoheptadecanoyl-CoA => PA(i-12:0/a-17:0) + Coenzyme A; catalysed by 1-Acyl-sn-glycerol-3-phosphate acyltransferase epsilon
4. Cytidine triphosphate + PA(i-12:0/a-17:0) => Pyrophosphate + CDP-DG(i-12:0/a-17:0); catalysed by Phosphatidate cytidylyltransferase 2
5. CDP-DG(i-12:0/a-17:0) + Glycerol 3-phosphate => PGP(i-12:0/a-17:0) + Cytidine monophosphate; catalysed by CDP-diacylglycerol--glycerol-3-phosphate 3-phosphatidyltransferase, mitochondrial

References:
PMID 3027100, PMID 3755721, PMID 3015943, PMID 1721057, PMID 16682971, PMID 16141072